One subsystem of SRR9220556.asm1 (Gibbons-Lab/2021_microbiome_course_data), a genome-scale metabolic model of an organism or community that the file does not name: 4 reactions and 1 gene.
The model file names no subsystems; reactions are grouped by the subsystem or pathway that their identifiers have in BiGG, VMH, KEGG or MetaCyc, so a group may be only a fragment of its pathway.

reaction | equation | compartment | EC | gene rule | PMID
Hydroxymethylglutaryl CoA reductase | CoA + R Mevalonate + 2 NADP+ <-> 2 H+ + Hydroxymethylglutaryl CoA + 2 NADPH | cytosol | 1.1.1.34 | - | -
Mevalonate kinase  atp | ATP + R Mevalonate -> R 5 Phosphomevalonate + ADP + H+ | cytosol | 2.7.1.36 | k141_91_129 | -
Phosphomevalonate kinase | R 5 Phosphomevalonate + ATP -> R 5 Diphosphomevalonate + ADP | cytosol | 2.7.4.2 | - | -
Diphosphomevalonate decarboxylase | R 5 Diphosphomevalonate + ATP -> ADP + CO2 + Isopentenyl diphosphate + Phosphate | cytosol | 4.1.1.33 | - | -

Subsystem: Sterol Biosynthesis